Starch and sucrose metabolism in Lacticaseibacillus casei
Subsystem of Lactobacillus casei strain AMBR2 (Tjmoutinho/Lactobacillus), a genome-scale metabolic model of Lacticaseibacillus casei. It holds 11 reactions and 14 genes.
The model file names no subsystems; reactions are grouped by the subsystem or pathway that their identifiers have in BiGG, VMH, KEGG or MetaCyc, so a group may be only a fragment of its pathway.

- ATP + Glucose-1-phosphate <=> PPi + ADPglucose in the cytosol. ATP:alpha-D-glucose-1-phosphate adenylyltransferase (EC 2.7.7.27), encoded by 1582__SBML_DOTeSBML_DOT__peg_._2009 and 1582__SBML_DOTeSBML_DOT__peg_._2010.
- Phosphate + TRHL <=> D-Glucose + beta-D-Glucose 1-phosphate in the cytosol. alpha,alpha-Trehalose:orthophosphate beta-D-glucosyltransferase (EC 2.4.1.64), encoded by 1582__SBML_DOTeSBML_DOT__peg_._1593 or 1582__SBML_DOTeSBML_DOT__peg_._297 or 1582__SBML_DOTeSBML_DOT__peg_._753.
- Phosphate + Maltose <=> D-Glucose + beta-D-Glucose 1-phosphate in the cytosol. Maltose:phosphate 1-beta-D-glucosyltransferase (EC 2.4.1.8), encoded by 1582__SBML_DOTeSBML_DOT__peg_._1593 or 1582__SBML_DOTeSBML_DOT__peg_._297 or 1582__SBML_DOTeSBML_DOT__peg_._753.
- H2O + Trehalose 6-phosphate <=> D-Glucose + D-glucose-6-phosphate in the cytosol. alpha,alpha-Trehalose-6-phosphate phosphoglucohydrolase (EC 3.2.1.122, 3.2.1.93), encoded by 1582__SBML_DOTeSBML_DOT__peg_._1139.
- H2O + Amylotriose <=> D-Glucose + Maltose in the cytosol. Maltodextrin glucosidase (maltotriose) (EC 2.4.1.8, 3.2.1.20), encoded by 1582__SBML_DOTeSBML_DOT__peg_._1595 or 1582__SBML_DOTeSBML_DOT__peg_._2284.
- H2O + TRHL <=> 2 D-Glucose in the cytosol. alpha,alpha-Trehalose glucohydrolase (EC 3.2.1.28), encoded by 1582__SBML_DOTeSBML_DOT__peg_._1495.
- H2O + Maltose => 2 D-Glucose in the cytosol. maltose glucohydrolase (EC 3.2.1.20), encoded by (1582__SBML_DOTeSBML_DOT__peg_._1595 or 1582__SBML_DOTeSBML_DOT__peg_._2284) or 1582__SBML_DOTeSBML_DOT__peg_._2254.
- beta-D-Glucose 1-phosphate <=> beta-D-Glucose 6-phosphate in the cytosol. beta-D-Glucose 1-phosphate 1,6-phosphomutase (EC 5.4.2.6), encoded by (1582__SBML_DOTeSBML_DOT__peg_._1592 or 1582__SBML_DOTeSBML_DOT__peg_._752) or (1582__SBML_DOTeSBML_DOT__peg_._1592 or 1582__SBML_DOTeSBML_DOT__peg_._752).
- H2O + CELB => 2 beta-D-Glucose in the cytosol. cellobiose glucohydrolase (EC 3.2.1.21), encoded by 1582__SBML_DOTeSBML_DOT__peg_._1220.
- H+ + Glucose-1-phosphate + 1,3-Bisphospho-D-glycerate <=> 3-Phosphoglycerate + alpha-D-glucose-1,6-biphosphate in the cytosol. 3-phospho-D-glyceroyl-phosphate:alpha-D-glucose-1-phosphate 6-phosphotransferase (EC 2.7.1.106), encoded by 1582__SBML_DOTeSBML_DOT__peg_._648.
- H2O + CELB => 2 D-Glucose in the cytosol. cellobiose glucohydrolase (EC 3.2.1.21, 3.2.1.74), encoded by 1582__SBML_DOTeSBML_DOT__peg_._1220.